One subsystem of 940296.3 (emmamglass/PATHGENN), a genome-scale metabolic model of Neisseria gonorrhoeae TCDC-NG08107: 7 reactions and 12 genes.
The model file names no subsystems; reactions are grouped by the subsystem or pathway that their identifiers have in BiGG, VMH, KEGG or MetaCyc, so a group may be only a fragment of its pathway.
Identifiers like net:Neut_0908 are KEGG genes, often of other species, which seem to stand in for this genome's matching genes.

1. Udp-N-Acetylmuramoyl-L-Alanyl-D-Glutamyl-L-Lysine:Alanyl-D-Alanine Ligase (Adp-Forming), EC 6.3.2.10
   UDP-N-acetylmuramoyl-L-alanyl-D-glutamyl-L-lysine + ATP + Ala-Ala <=> UDP-N-acetylmuramoyl-L-alanyl-D-glutamyl-L-lysyl-D-alanyl-D-alanine + ADP + Phosphate + H+  (cytosol)
   Genes: net:Neut_0908 or halk:CUU95_12670 or hmo:HM1_1592 or ngk:NGK_1829

2. [Poly-N-Acetyl-D-Glucosaminyl-(1->4)-(N-Acetyl-D-Muramoylpentapeptide)]-Diphosphoundecaprenol:[N-Acetyl-D-Glucosaminyl-(1->4)-N-Acetyl-D-Muramoylpentapeptide]-Diphosphoundecaprenol Polysaccharidetransferase, EC 2.4.1.129
   Bactoprenyl diphosphate => Undecaprenyl-diphospho-N-acetylmuramoyl--N-acetylglucosamine-L-ala-D-glu-meso-2-6-diaminopimeloyl-D-ala-D-ala  (cytosol)
   Genes: toc:Toce_0254 or dax:FDQ92_04305 or orb:IPMB12_05005

3. Udp-N-Acetyl-D-Glucosamine:Undecaprenyl-Diphospho-N-Acetylmuramoyl-L-Alanyl-Gamma-D-Glutamyl-Meso-2,6-Diaminopimeloyl-D-Alanyl-D-Alanine 4-Beta-N-Acetylglucosaminlytransferase, EC 2.4.1.227
   Undecaprenyl-diphospho-N-acetylmuramoyl-L-alanyl-D-glutamyl-meso-2-6-diaminopimeloyl-D-alanyl-D-alanine + UDP-N-acetylglucosamine <=> Undecaprenyl-diphospho-N-acetylmuramoyl--N-acetylglucosamine-L-ala-D-glu-meso-2-6-diaminopimeloyl-D-ala-D-ala + UDP  (cytosol)
   Genes: nmd:NMBG2136_1680 or lxy:O159_16300

4. Undecaprenyl-diphosphate phosphohydrolase, EC 3.6.1.27
   Bactoprenyl diphosphate + H2O => Phosphate + 2 H+ + Undecaprenylphosphate  (cytosol)
   Genes: tmai:FVE67_06405 or ngo:NGO1547

5. Udpmurac(Oyl-L-Ala-D-Gamma-Glu-L-Lys-D-Ala-D-Ala):Undecaprenyl-Phosphate Phospho-N-Acetylmuramoyl-Pentapeptide-Transferase, EC 2.7.8.13
   Undecaprenylphosphate + UDPMurAc(oyl-L-Ala-D-gamma-Glu-L-Lys-D-Ala-D-Ala) <=> MurAc(oyl-L-Ala-D-gamma-Glu-L-Lys-D-Ala-D-Ala)-diphospho- undecaprenol + UMP  (cytosol)
   Genes: ngo:NGO1537

6. Udp-N-Acetylmuramoyl-L-Alanyl-Gamma-D-Glutamyl-Meso-2,6-Diaminopimeloyl-D-Alanyl-D-Alanine:Undecaprenyl-Phosphate Phospho-N-Acetylmuramoyl-Pentapeptide-Transferase, EC 2.7.8.13
   Undecaprenylphosphate + UDP-N-acetylmuramoyl-L-alanyl-D-glutamyl-6-carboxy-L-lysyl-D-alanyl- D-alanine <=> Undecaprenyl-diphospho-N-acetylmuramoyl-L-alanyl-D-glutamyl-meso-2-6-diaminopimeloyl-D-alanyl-D-alanine + UMP  (cytosol)
   Genes: ngo:NGO1537

7. Udp-N-Acetyl-D-Glucosamine:N-Acetyl-Alpha-D-Muramyl(Oyl-L-Ala-Gamma-D-Glu-L-Lys-D-Ala-D-Ala)-Diphosphoundecaprenol 4-Beta-N-Acetylglucosaminlytransferase, EC 2.4.1.227
   UDP-N-acetylglucosamine + MurAc(oyl-L-Ala-D-gamma-Glu-L-Lys-D-Ala-D-Ala)-diphospho- undecaprenol <=> Undecaprenyl-diphospho-N-acetylmuramoyl-(N-acetylglucosamine)-L-alanyl-gamma-D-glutamyl-L-lysyl-D-alanyl-D-alanine + UDP  (cytosol)
   Genes: nmd:NMBG2136_1680 or lxy:O159_16300

Genes: net:Neut_0908, halk:CUU95_12670, hmo:HM1_1592, ngk:NGK_1829, toc:Toce_0254, dax:FDQ92_04305, orb:IPMB12_05005, ngo:NGO1537, tmai:FVE67_06405, ngo:NGO1547, nmd:NMBG2136_1680, lxy:O159_16300

Subsystem: Peptidoglycan biosynthesis